KBase model GCF_000253395.1: Glycolysis / Gluconeogenesis
Organism: Streptococcus thermophilus JIM 8232
18 reactions and 26 genes.
The model file names no subsystems; reactions are grouped by the subsystem or pathway that their identifiers have in BiGG, VMH, KEGG or MetaCyc, so a group may be only a fragment of its pathway.

1. Salicin 6-phosphate glucohydrolase, EC 3.2.1.86
   H2O + Salicin-6P → beta-D-Glucose 6-phosphate + Saligenin  (cytosol)
   Genes: STH8232_RS05455 and STH8232_RS08095

2. beta-D-Glucose 6-phosphate ketol-isomerase, EC 5.3.1.9
   beta-D-Glucose 6-phosphate ⇌ D-fructose-6-phosphate  (cytosol)
   Genes: STH8232_RS01275

3. ATP:beta-D-glucose 6-phosphotransferase, EC 2.7.1.1, 2.7.1.2
   ATP + beta-D-Glucose ⇌ ADP + H+ + beta-D-Glucose 6-phosphate  (cytosol)
   Genes: STH8232_RS04040

4. alpha-D-Glucose 6-phosphate ketol-isomerase, EC 5.1.3.15, 5.3.1.9
   D-glucose-6-phosphate ⇌ beta-D-Glucose 6-phosphate  (cytosol)
   Genes: STH8232_RS01275

5. D-Glyceraldehyde-3-phosphate:NAD+ oxidoreductase(phosphorylating), EC 1.2.1.12, 1.2.1.59
   NAD + Phosphate + Glyceraldehyde3-phosphate ⇌ NADH + H+ + 1,3-Bisphospho-D-glycerate  (cytosol)
   Genes: STH8232_RS08840

6. ATP:3-phospho-D-glycerate 1-phosphotransferase, EC 2.7.2.3
   ATP + 3-Phosphoglycerate ⇌ ADP + 1,3-Bisphospho-D-glycerate  (cytosol)
   Genes: STH8232_RS08805

7. (S)-Lactate:NAD+ oxidoreductase, EC 1.1.1.27
   NAD + L-Lactate ⇌ NADH + Pyruvate + H+  (cytosol)
   Genes: STH8232_RS03680 and STH8232_RS06510

8. ATP:pyruvate 2-O-phosphotransferase, EC 2.7.1.40
   ATP + Pyruvate ⇌ ADP + Phosphoenolpyruvate + H+  (cytosol)
   Genes: STH8232_RS06035

9. 2-phospho-D-glycerate hydro-lyase (phosphoenolpyruvate-forming), EC 4.2.1.11
   2-Phospho-D-glycerate ⇌ H2O + Phosphoenolpyruvate  (cytosol)
   Genes: STH8232_RS03630

10. pyruvate:thiamin diphosphate acetaldehydetransferase (decarboxylating), EC 1.2.4.1, 2.2.1.6, 4.1.1.1
   Pyruvate + TPP + H+ → CO2 + 2-Hydroxyethyl-ThPP  (cytosol)
   Genes: (STH8232_RS09265 and STH8232_RS09270) or STH8232_RS04910

11. D-glyceraldehyde-3-phosphate aldose-ketose-isomerase, EC 5.3.1.1
   Glyceraldehyde3-phosphate ⇌ Glycerone-phosphate  (cytosol)
   Genes: STH8232_RS02655

12. acetyl-CoA:enzyme N6-(dihydrolipoyl)lysine S-acetyltransferase, EC 2.3.1.12
   Acetyl-CoA + Dihydrolipoamide ⇌ CoA + S-Acetyldihydrolipoamide  (cytosol)
   Genes: STH8232_RS05385

13. Arbutin 6-phosphate glucohydrolase, EC 3.2.1.86
   H2O + Arbutin-6P → Quinol + beta-D-Glucose 6-phosphate  (cytosol)
   Genes: STH8232_RS05455 and STH8232_RS08095

14. 2-Phospho-D-glycerate 2,3-phosphomutase, EC 5.4.2.1, 5.4.2.11, 5.4.2.12
   2-Phospho-D-glycerate ⇌ 3-Phosphoglycerate  (cytosol)
   Genes: STH8232_RS06080

15. Ethanol:NAD+ oxidoreductase, EC 1.1.1.1, 1.1.1.71
   NAD + Ethanol ⇌ NADH + H+ + Acetaldehyde  (cytosol)
   Genes: STH8232_RS09315 and STH8232_RS04960 and STH8232_RS09305 and STH8232_RS04705 and STH8232_RS09325 and STH8232_RS09310 and STH8232_RS09320

16. alpha-D-Glucose 1-phosphate 1,6-phosphomutase, EC 5.4.2.2, 5.4.2.5
   Glucose-1-phosphate ⇌ D-glucose-6-phosphate  (cytosol)
   Genes: STH8232_RS04285

17. D-glucose 1-epimerase, EC 5.1.3.3
   D-Glucose ⇌ beta-D-Glucose  (cytosol)
   Genes: STH8232_RS07000

18. D-glyceraldehyde 3-phosphate:NADP+ oxidoreductase, EC 1.2.1.9
   H2O + NADP + Glyceraldehyde3-phosphate → NADPH + 2 H+ + 3-Phosphoglycerate  (cytosol)
   Genes: STH8232_RS06425